Pathway: Carbon metabolism - Microcystis ichthyoblabe
KEGG pathway micd01200
Organism: Microcystis ichthyoblabe (Prokaryotes > Bacteria > Cyanobacteriota > Microcystis)
Derived from the reference map by orthology, which does not show that the pathway is active here.
Only part of this genome's gene assignments is listed here.
Class: Pathway map

Carbon metabolism is the most basic aspect of life. This map presents an overall view of central carbon metabolism, where the number of carbons is shown for each compound denoted by a circle, excluding a cofactor (CoA, CoM, THF, or THMPT) that is replaced by an asterisk. The map contains carbon utilization pathways of glycolysis (map00010), pentose phosphate pathway (map00030), and citrate cycle (map00020), and six known carbon fixation pathways (map00710 and map00720) as well as some pathways of methane metabolism (map00680). The six carbon fixation pathways are: (1) reductive pentose phosphate cycle (Calvin cycle) in plants and cyanobacteria that perform oxygenic photosynthesis, (2) reductive citrate cycle in photosynthetic green sulfur bacteria and some chemolithoautotrophs, (3) 3-hydroxypropionate bi-cycle in photosynthetic green nonsulfur bacteria, two variants of 4-hydroxybutyrate pathways in Crenarchaeota called (4) hydroxypropionate-hydroxybutyrate cycle and (5) dicarboxylate-hydroxybutyrate cycle, and (6) reductive acetyl-CoA pathway in methanogenic bacteria.

## Glycolysis (Embden-Meyerhof pathway), glucose => pyruvate (module M00001, complete in this genome)
(1) alpha-D-Glucose => alpha-D-Glucose 6-phosphate. ATP + alpha-D-Glucose <=> ADP + alpha-D-Glucose 6-phosphate (R01786, EC 2.7.1.2). Catalysed by glucokinase: glk (ACQY1Y_15995).
(2) alpha-D-Glucose 6-phosphate <=> D-Fructose 6-phosphate. Reaction R13199.
(3) D-Fructose 6-phosphate => D-Fructose 1,6-bisphosphate. Reaction R00756 or R05805.
(4) D-Fructose 1,6-bisphosphate <=> Glycerone phosphate + D-Glyceraldehyde 3-phosphate (R01068, EC 4.1.2.13). Catalysed by fructose-bisphosphate aldolase, class II: fba (ACQY1Y_18410).
(5) Glycerone phosphate <=> D-Glyceraldehyde 3-phosphate. D-Glyceraldehyde 3-phosphate <=> Glycerone phosphate (R01015, EC 5.3.1.1). Catalysed by triosephosphate isomerase (TIM): tpiA (ACQY1Y_11890).
(6) D-Glyceraldehyde 3-phosphate <=> 3-Phospho-D-glyceroyl phosphate. D-Glyceraldehyde 3-phosphate + Orthophosphate + NAD+ <=> 3-Phospho-D-glyceroyl phosphate + NADH + H+ (R01061, EC 1.2.1.12, 1.2.1.59). Catalysed by glyceraldehyde 3-phosphate dehydrogenase (phosphorylating): gap (ACQY1Y_08745); glyceraldehyde-3-phosphate dehydrogenase (NAD(P)+) (phosphorylating): ACQY1Y_11740. Alternatively: D-Glyceraldehyde 3-phosphate + Orthophosphate + NADP+ <=> 3-Phospho-D-glyceroyl phosphate + NADPH + H+ (R01063, EC 1.2.1.59). Catalysed by glyceraldehyde-3-phosphate dehydrogenase (NAD(P)+) (phosphorylating): ACQY1Y_11740.
(7) 3-Phospho-D-glyceroyl phosphate <=> 3-Phospho-D-glycerate. ATP + 3-Phospho-D-glycerate <=> ADP + 3-Phospho-D-glyceroyl phosphate (R01512, EC 2.7.2.3). Catalysed by phosphoglycerate kinase: ACQY1Y_01870.
(8) 3-Phospho-D-glycerate <=> 2-Phospho-D-glycerate. 2-Phospho-D-glycerate <=> 3-Phospho-D-glycerate (R01518, EC 5.4.2.12). Catalysed by 2,3-bisphosphoglycerate-independent phosphoglycerate mutase: gpmI (ACQY1Y_19795).
(9) 2-Phospho-D-glycerate <=> Phosphoenolpyruvate. 2-Phospho-D-glycerate <=> Phosphoenolpyruvate + H2O (R00658, EC 4.2.1.11). Catalysed by enolase 1/2/3: eno (ACQY1Y_20520).
(10) Phosphoenolpyruvate => Pyruvate. Reaction R00200.

## Pentose phosphate pathway, oxidative phase, glucose-6P => ribulose-5P (module M00006, complete in this genome)
(1) beta-D-Glucose 6-phosphate => D-Glucono-1,5-lactone 6-phosphate. beta-D-Glucose 6-phosphate + NADP+ <=> D-Glucono-1,5-lactone 6-phosphate + NADPH + H+ (R02736, EC 1.1.1.363, 1.1.1.49). Catalysed by glucose-6-phosphate 1-dehydrogenase: zwf (ACQY1Y_01885). Alternatively: beta-D-Glucose 6-phosphate + NAD+ <=> D-Glucono-1,5-lactone 6-phosphate + NADH + H+ (R10907, EC 1.1.1.363). Catalysed by glucose-6-phosphate 1-dehydrogenase: zwf.
(2) D-Glucono-1,5-lactone 6-phosphate => 6-Phospho-D-gluconate. D-Glucono-1,5-lactone 6-phosphate + H2O <=> 6-Phospho-D-gluconate (R02035, EC 3.1.1.31). Catalysed by 6-phosphogluconolactonase: pgl (ACQY1Y_11870).
(3) 6-Phospho-D-gluconate => D-Ribulose 5-phosphate. 6-Phospho-D-gluconate + NADP+ <=> D-Ribulose 5-phosphate + CO2 + NADPH + H+ (R01528, EC 1.1.1.44). Catalysed by 6-phosphogluconate dehydrogenase: gnd (ACQY1Y_00190). Alternatively: 6-Phospho-D-gluconate + NAD+ <=> D-Ribulose 5-phosphate + CO2 + NADH + H+ (R10221, EC 1.1.1.343). Catalysed by 6-phosphogluconate dehydrogenase: gnd.

## Pentose phosphate pathway, non-oxidative phase, fructose-6P => ribose-5P (module M00007, complete in this genome)
(1) D-Fructose 6-phosphate + D-Glyceraldehyde 3-phosphate <=> D-Erythrose 4-phosphate + D-Xylulose 5-phosphate (R01067, EC 2.2.1.1). Catalysed by transketolase: tkt (ACQY1Y_02470).
(2) D-Erythrose 4-phosphate + D-Fructose 6-phosphate <=> Sedoheptulose 7-phosphate + D-Glyceraldehyde 3-phosphate. Reaction R08575.
(3) Sedoheptulose 7-phosphate + D-Glyceraldehyde 3-phosphate <=> D-Ribose 5-phosphate + D-Xylulose 5-phosphate (R01641, EC 2.2.1.1). Catalysed by transketolase: tkt.
(4) D-Xylulose 5-phosphate <=> D-Ribulose 5-phosphate. Reaction R01529.
(5) D-Ribulose 5-phosphate <=> D-Ribose 5-phosphate. D-Ribose 5-phosphate <=> D-Ribulose 5-phosphate (R01056, EC 5.3.1.6). Catalysed by ribose 5-phosphate isomerase A: rpiA (ACQY1Y_21325).

## Pyruvate oxidation, pyruvate => acetyl-CoA (module M00307, complete in this genome)
(1) Pyruvate + Thiamin diphosphate => 2-(alpha-Hydroxyethyl)thiamine diphosphate. Pyruvate + Thiamin diphosphate <=> 2-(alpha-Hydroxyethyl)thiamine diphosphate + CO2 (R00014, EC 1.2.4.1). Catalysed by pyruvate dehydrogenase E1 component subunit alpha: pdhA (ACQY1Y_12280).
(2) 2-(alpha-Hydroxyethyl)thiamine diphosphate + Enzyme N6-(lipoyl)lysine <=> [Dihydrolipoyllysine-residue acetyltransferase] S-acetyldihydrolipoyllysine + Thiamin diphosphate (R03270, EC 1.2.4.1). Catalysed by pyruvate dehydrogenase E1 component subunit alpha: pdhA.
(3) [Dihydrolipoyllysine-residue acetyltransferase] S-acetyldihydrolipoyllysine => Acetyl-CoA + Enzyme N6-(dihydrolipoyl)lysine. Reaction R02569.
- Alternative to steps 1-3: Pyruvate => Acetyl-CoA. Pyruvate + CoA + NAD+ <=> Acetyl-CoA + CO2 + NADH + H+ (R00209, EC 1.2.1.104). Catalysed by pyruvate dehydrogenase E1 component subunit alpha: pdhA; dihydrolipoyl dehydrogenase: lpdA (ACQY1Y_12635). Alternatively: 2 Reduced ferredoxin + Acetyl-CoA + CO2 + 2 H+ <=> 2 Oxidized ferredoxin + Pyruvate + CoA (R01196, EC 1.2.7.1). Catalysed by pyruvate-ferredoxin/flavodoxin oxidoreductase: nifJ (ACQY1Y_02900). Alternatively: Pyruvate + CoA + Oxidized flavodoxin <=> Acetyl-CoA + CO2 + Reduced flavodoxin (R10866, EC 1.2.8.1). Catalysed by pyruvate-ferredoxin/flavodoxin oxidoreductase: nifJ.
(4) Enzyme N6-(dihydrolipoyl)lysine => Enzyme N6-(lipoyl)lysine. Enzyme N6-(dihydrolipoyl)lysine + NAD+ <=> Enzyme N6-(lipoyl)lysine + NADH + H+ (R07618, EC 1.8.1.4). Catalysed by dihydrolipoyl dehydrogenase: lpdA.

## CAM (Crassulacean acid metabolism), dark (module M00168, complete in this genome)
(1) Phosphoenolpyruvate + CO2 => Oxaloacetate. Orthophosphate + Oxaloacetate <=> H2O + Phosphoenolpyruvate + CO2 (R00345, EC 4.1.1.31). Catalysed by phosphoenolpyruvate carboxylase: ppc (ACQY1Y_06995).
(2) Oxaloacetate <=> (S)-Malate. (S)-Malate + NAD+ <=> Oxaloacetate + NADH + H+ (R00342, EC 1.1.1.37). Catalysed by malate dehydrogenase: mdh (ACQY1Y_21870).

## Reductive pentose phosphate cycle (Calvin cycle) (module M00165, partly present)
(1) CO2 + D-Ribulose 1,5-bisphosphate => 3-Phospho-D-glycerate. Reaction R00024.
(2) 3-Phospho-D-glycerate <=> 3-Phospho-D-glyceroyl phosphate. Reaction R01512 (ACQY1Y_01870), as in step 7 of module M00001.
(3) 3-Phospho-D-glyceroyl phosphate <=> D-Glyceraldehyde 3-phosphate. Reaction R01061 (gap, ACQY1Y_11740), as in step 6 of module M00001. Alternatively: Reaction R01063 (ACQY1Y_11740), as in step 6 of module M00001.
(4) D-Glyceraldehyde 3-phosphate <=> Glycerone phosphate. Reaction R01015 (tpiA), as in step 5 of module M00001.
(5) D-Glyceraldehyde 3-phosphate + Glycerone phosphate <=> D-Fructose 1,6-bisphosphate. Reaction R01068 (fba), as in step 4 of module M00001.
(6) D-Fructose 1,6-bisphosphate => D-Fructose 6-phosphate. D-Fructose 1,6-bisphosphate + H2O <=> D-Fructose 6-phosphate + Orthophosphate (R00762, EC 3.1.3.11). Catalysed by fructose-1,6-bisphosphatase I: fbp (ACQY1Y_14395); fructose-1,6-bisphosphatase II / sedoheptulose-1,7-bisphosphatase: glpX (ACQY1Y_09430).
(7) D-Fructose 6-phosphate + D-Glyceraldehyde 3-phosphate <=> D-Erythrose 4-phosphate + D-Xylulose 5-phosphate. Reaction R01067 (tkt), as in step 1 of module M00007.
(8) D-Erythrose 4-phosphate + Glycerone phosphate => Sedoheptulose 1,7-bisphosphate. Sedoheptulose 1,7-bisphosphate <=> Glycerone phosphate + D-Erythrose 4-phosphate (R01829, EC 4.1.2.13). Catalysed by fructose-bisphosphate aldolase, class II: fba.
(9) From the product of step 7: D-Erythrose 4-phosphate + D-Fructose 6-phosphate <=> Sedoheptulose 7-phosphate + D-Glyceraldehyde 3-phosphate. Reaction R08575.
(10) From the product of step 8: Sedoheptulose 1,7-bisphosphate => Sedoheptulose 7-phosphate. Sedoheptulose 1,7-bisphosphate + H2O <=> Sedoheptulose 7-phosphate + Orthophosphate (R01845, EC 3.1.3.11, 3.1.3.37). Catalysed by fructose-1,6-bisphosphatase II / sedoheptulose-1,7-bisphosphatase: glpX.
(11) Sedoheptulose 7-phosphate + D-Glyceraldehyde 3-phosphate <=> D-Ribose 5-phosphate + D-Xylulose 5-phosphate. Reaction R01641 (tkt), as in step 3 of module M00007.
(12) D-Ribose 5-phosphate <=> D-Ribulose 5-phosphate. Reaction R01056 (rpiA), as in step 5 of module M00007.
(13) From the product of step 11: D-Xylulose 5-phosphate <=> D-Ribulose 5-phosphate. Reaction R01529.
(14) D-Ribulose 5-phosphate => D-Ribulose 1,5-bisphosphate. Reaction R01523.

## Glycine cleavage system (module M00621, partly present)
(1) Glycine + Lipoylprotein => [Protein]-S8-aminomethyldihydrolipoyllysine + CO2. Reaction R03425.
(2) [Protein]-S8-aminomethyldihydrolipoyllysine + Tetrahydrofolate <=> Dihydrolipoylprotein + 5,10-Methylenetetrahydrofolate + Ammonia (R04125, EC 2.1.2.10). Catalysed by glycine cleavage system T protein (aminomethyltransferase): gcvT (ACQY1Y_11575).
(3) Dihydrolipoylprotein => Lipoylprotein. Dihydrolipoylprotein + NAD+ <=> Lipoylprotein + NADH + H+ (R03815, EC 1.8.1.4). Catalysed by dihydrolipoyl dehydrogenase: lpdA.
(4) From the substrate of step 2: Glycine + Tetrahydrofolate => Ammonia + 5,10-Methylenetetrahydrofolate. Glycine + Tetrahydrofolate + NAD+ <=> 5,10-Methylenetetrahydrofolate + Ammonia + CO2 + NADH + H+ (R01221, EC 1.4.1.27). Catalysed by dihydrolipoyl dehydrogenase: lpdA; glycine cleavage system T protein (aminomethyltransferase): gcvT; glycine cleavage system H protein: gcvH (ACQY1Y_20610).

## Further reactions
- Acetyl-CoA => Malonyl-CoA. ATP + Acetyl-CoA + HCO3- <=> ADP + Orthophosphate + Malonyl-CoA (R00742, EC 6.4.1.2). Catalysed by acetyl-CoA carboxylase, biotin carboxylase subunit: accC (ACQY1Y_07130); acetyl-CoA carboxylase carboxyl transferase subunit beta: accD (ACQY1Y_06180); acetyl-CoA carboxylase biotin carboxyl carrier protein: accB (ACQY1Y_06400).
- Fumarate <=> (S)-Malate. (S)-Malate <=> Fumarate + H2O (R01082, EC 4.2.1.2). Catalysed by fumarate hydratase, class II: fumC (ACQY1Y_09215).
- Acetoacetyl-CoA <=> Acetyl-CoA. 2 Acetyl-CoA <=> CoA + Acetoacetyl-CoA (R00238, EC 2.3.1.9). Catalysed by acetyl-CoA C-acetyltransferase: phaA (ACQY1Y_18360).
- Glycine => L-Serine. 5,10-Methylenetetrahydrofolate + Glycine + H2O <=> Tetrahydrofolate + L-Serine (R00945, EC 2.1.2.1). Catalysed by glycine hydroxymethyltransferase: glyA (ACQY1Y_07000).
- Acetyl phosphate <=> Acetyl-CoA. Acetyl-CoA + Orthophosphate <=> CoA + Acetyl phosphate (R00230, EC 2.3.1.8). Catalysed by phosphate acetyltransferase: pta (ACQY1Y_15420).
- Acetate => Acetyl-CoA. ATP + Acetate + CoA <=> AMP + Diphosphate + Acetyl-CoA (R00235, EC 6.2.1.1). Catalysed by acetyl-CoA synthetase: acs (ACQY1Y_07275).
- 10-Formyltetrahydrofolate => 5,10-Methenyltetrahydrofolate. 5,10-Methenyltetrahydrofolate + H2O <=> 10-Formyltetrahydrofolate + H+ (R01655, EC 3.5.4.9). Catalysed by methylenetetrahydrofolate dehydrogenase (NADP+) / methenyltetrahydrofolate cyclohydrolase: folD (ACQY1Y_01050).
- 5,10-Methenyltetrahydrofolate => 5,10-Methylenetetrahydrofolate. 5,10-Methylenetetrahydrofolate + NADP+ <=> 5,10-Methenyltetrahydrofolate + NADPH (R01220, EC 1.5.1.5). Catalysed by methylenetetrahydrofolate dehydrogenase (NADP+) / methenyltetrahydrofolate cyclohydrolase: folD.
- Oxaloacetate => Phosphoenolpyruvate. ATP + Oxaloacetate <=> ADP + Phosphoenolpyruvate + CO2 (R00341, EC 4.1.1.49). Catalysed by phosphoenolpyruvate carboxykinase (ATP): pckA (ACQY1Y_07540).
- Citrate <=> Isocitrate (R01324, EC 4.2.1.3). Catalysed by aconitate hydratase 2 / 2-methylisocitrate dehydratase: acnB (ACQY1Y_05655).
- L-Serine => O-Acetyl-L-serine. L-Serine + Acetyl-CoA <=> O-Acetyl-L-serine + CoA (R00586, EC 2.3.1.30). Catalysed by serine O-acetyltransferase: epsC (ACQY1Y_02100), cysE (ACQY1Y_03025).
- (Z)-But-2-ene-1,2,3-tricarboxylate <=> (2S,3R)-3-Hydroxybutane-1,2,3-tricarboxylate. (2S,3R)-3-Hydroxybutane-1,2,3-tricarboxylate <=> (Z)-But-2-ene-1,2,3-tricarboxylate + H2O (R04425, EC 4.2.1.99). Catalysed by aconitate hydratase 2 / 2-methylisocitrate dehydratase: acnB.
- 2-Oxoglutarate => Succinyl-CoA. 2-Oxoglutarate + CoA + NAD+ <=> Succinyl-CoA + CO2 + NADH + H+ (R08549, EC 1.2.1.105). Catalysed by dihydrolipoyl dehydrogenase: lpdA.
- L-Serine => Ammonia + Pyruvate. L-Serine <=> Pyruvate + Ammonia (R00220, EC 4.3.1.19). Catalysed by threonine dehydratase: ilvA (ACQY1Y_03105).
- Formaldehyde => Formate. S-(Hydroxymethyl)glutathione + NAD+ <=> S-Formylglutathione + NADH + H+ (R06983, EC 1.1.1.284). Catalysed by S-(hydroxymethyl)glutathione dehydrogenase / alcohol dehydrogenase: ACQY1Y_02240.

## Modules complete in this genome
- Cysteine biosynthesis, serine => cysteine (M00021)
- Citrate cycle, first carbon oxidation, oxaloacetate => 2-oxoglutarate (M00010)
- Glycolysis, core module involving three-carbon compounds (M00002)
- Pentose phosphate pathway, oxidative phase, glucose-6P => ribulose-5P (M00006)
- Glycolysis (Embden-Meyerhof pathway), glucose => pyruvate (M00001)
- Pentose phosphate pathway, non-oxidative phase, fructose-6P => ribose-5P (M00007)
- Phosphate acetyltransferase-acetate kinase pathway, acetyl-CoA => acetate (M00579)
- CAM (Crassulacean acid metabolism), dark (M00168)
- Pyruvate oxidation, pyruvate => acetyl-CoA (M00307)
